EMBL GEMs Bacillus cytotoxicus NVH 391 98: genome-scale metabolic model of Bacillus cytotoxicus NVH 391 98
Built automatically with CarveMe from the RefSeq genome (Machado et al. 2018, PMID 30192979).

The model has 1553 reactions, 1102 metabolites and 795 genes. Metabolites by compartment: cytosol 719, extracellular space 199, periplasm 184.
The model file names no subsystems; reactions are grouped by the subsystem or pathway that their identifiers have in BiGG, VMH, KEGG or MetaCyc, so a group may be only a fragment of its pathway.

Subsystems (reactions, genes):
- Exchange and demand reactions: 202, 0
- Transport, Inner Membrane: 116, 43
- Glycerophospholipid metabolism: 108, 13
- Nucleotide Salvage Pathway: 102, 49
- Transport: 100, 109
- Cofactor and Prosthetic Group Biosynthesis: 100, 105
- Transport, Outer Membrane Porin: 75, 2
- Alternate Carbon Metabolism: 70, 50
- Cell Envelope Biosynthesis: 67, 37
- Transport, extracellular: 54, 42
- Membrane Lipid Metabolism: 37, 14
- Arginine and proline metabolism: 29, 34
- Amino acids and related molecules: 23, 20
- Inorganic Ion Transport and Metabolism: 20, 9
- Valine, leucine, and isoleucine metabolism: 19, 14
- Glycolysis / Gluconeogenesis: 19, 25
- Murein Recycling: 18, 9
- Purine and Pyrimidine Biosynthesis: 18, 20
- Reactions with no subsystem: 17, 17
- Methionine Metabolism: 16, 13
- Carbohydrates and related molecules: 16, 12
- Threonine and Lysine Metabolism: 14, 18
- Transport, Outer Membrane: 13, 2
- Nucleotides and nucleic acids: 13, 8
- Cysteine Metabolism: 13, 14
- Histidine metabolism: 13, 12
- Tyrosine, Tryptophan, and Phenylalanine Metabolism: 12, 13
- Citric Acid Cycle: 11, 17
- Murein Biosynthesis: 10, 8
- Folate Metabolism: 9, 9
- Nitrogen metabolism: 9, 5
- Glycine and Serine Metabolism: 9, 10
- Pentose phosphate pathway: 9, 7
- 4 hydroxyphenylacetate catabolism: 8, 4
- Alanine and Aspartate Metabolism: 8, 14
- Pyruvate metabolism: 7, 7
- Oxidative Phosphorylation: 7, 13
- Valine, leucine and isoleucine degradation: 7, 9
- Phosphate and sulfur: 7, 1
- Anaplerotic Reactions: 7, 8
- Aromatic Compounds Degradation, B Ketoadipate pathway: 6, 3
- Lipids: 6, 7
- Coenzymes and prosthetic groups: 5, 6
- Amino Acid Metabolism: 5, 4
- Purine metabolism: 5, 4
- Membrane bioenergetics: 5, 13
- Fatty Acid Metabolism: 5, 0
- Nucleotide Metabolism: 4, 4
- TCA cycle: 4, 5
- Butanoate metabolism: 4, 5
- Pyrimidine metabolism: 4, 4
- Fatty acid activation: 4, 4
- NAD Metabolism: 4, 3
- Fatty Acid Degradation: 3, 9
- Glycerolipid metabolism: 3, 6
- Sulfur metabolism: 3, 2
- Glutamate metabolism: 3, 3
- Glucan Metabolism: 3, 1
- Glyoxylate and dicarboxylate metabolism: 3, 3
- Glyoxylate Metabolism: 3, 2
- Methylglyoxal Metabolism: 3, 5
- Aromatic Acid Breakdown: 2, 1
- Propanoate metabolism: 2, 3
- Glycine, serine and threonine metabolism: 2, 3
- Starch and sucrose metabolism: 2, 3
- Aromatic Compound degradation: 2, 1
- Riboflavin metabolism: 2, 2
- Fructose and mannose metabolism: 2, 2
- Galactose metabolism: 2, 0
- Biomass and maintenance functions: 2, 3
- Respiration: 2, 2
- Ubiquinone and other terpenoid-quinone biosynthesis: 1, 1
- Benzoate degradation: 1, 1
- Vitamins & Cofactor Biosynthesis: 1, 2
- Alternate Carbon, Butanediol Metabolism: 1, 3
- Purine metabolism (De novo): 1, 2
- Stickland Reaction: 1, 1
- Redox Metabolism: 1, 1
- beta-Alanine metabolism: 1, 0
- ATP-driven transport: 1, 3
- ARG transport: 1, 1
- Other function: 1, 1
- Other Amino Acid Metabolism: 1, 1
- Folate biosynthesis: 1, 1
- Cellulose Metabolism: 1, 1
- Methane metabolism: 1, 2
- Respiratory chain: 1, 0
- Glycolysis: 1, 0
- One carbon pool by folate: 1, 2
- Calvin cycle/Pentose phosphate pathway: 1, 1
- Nitrite metabolism: 1, 1
- Tyrosine metabolism: 1, 2
- Terpenoid backbone biosynthesis: 1, 1
- 1 2 Propanediol Catabolism: 1, 1
- Inositol Metabolism: 1, 1
- Nicotinate and nicotinamide metabolism: 1, 1
- Nitrate Reduction Pathway: 1, 0
- Vitamins and Cofactor Biosynthesis: 1, 1
- Starch metabolism: 1, 1
- Nucleotides: 1, 1
- Glycogen and sucrose metabolism: 1, 0
- Oxidoreduction of electron transfer metabolites: 1, 1
- FUM transport: 1, 1
- Cofactor and Prosthetic Group Metabolism: 1, 5
- Glycine, serine, alanine, and threonine metabolism: 1, 0
- Thiamine metabolism: 1, 2
- Aminosugar metabolism: 1, 1

Biomass reaction Biomass reaction: 0.000215957 10-Formyltetrahydrofolate + 0.497466 L-Alanine + 0.000215957 S-Adenosyl-L-methionine + 0.286451 L-Arginine + 0.233442 L-Asparagine + 0.233442 L-Aspartate + 52.4155 ATP + 0.00504062 Calcium + 0.00504062 Chloride + 0.000557809 Coenzyme A + 9.68419e-05 Co2+ + 0.129292 CTP + 0.000686609 Cu2+ + 0.0886878 L-Cysteine + 0.0253397 DATP + 0.0261638 DCTP + 0.0261638 DGTP + 0.0253397 DTTP + 0.000215957 Flavin adenine dinucleotide oxidized + 0.00650293 Fe2+ + 0.00756142 Fe3+ + 0.254849 L-Glutamine + 0.254849 L-Glutamate + 0.59329 Glycine + 0.208303 GTP + 47.0666 H2O + 0.0917461 L-Histidine + 0.281354 L-Isoleucine + 0.189029 Potassium + 0.436303 L-Leucine + 0.332324 L-Lysine + 0.148832 L-Methionine + 0.00840103 Magnesium + 0.000215957 5,10-Methylenetetrahydrofolate + 0.000669178 Mn2+ + 9.68419e-05 Menaquinol 8 + 0.00177318 Nicotinamide adenine dinucleotide + 0.000432883 Nicotinamide adenine dinucleotide phosphate + 0.179414 L-Phenylalanine + 0.214074 L-Proline + 0.000215957 Pyridoxal 5'-phosphate + 0.000215957 Riboflavin + 0.208977 L-Serine + 0.004201 Sulfate + 0.000215957 5,6,7,8-Tetrahydrofolate + 0.000215957 Thiamine diphosphate + 0.245675 L-Threonine + 0.0550478 L-Tryptophan + 0.133541 L-Tyrosine + 0.0968419 Undecaprenyl-diphospho-N-acetylmuramoyl-(N-acetylglucosamine)-L-ala-D-glu-meso-2,6-diaminopimeloyl-D-ala-D-ala + 0.139553 UTP + 0.409798 L-Valine + 0.000330231 Zinc => 52.2462 ADP + 52.2462 H+ + 52.242 Phosphate + 0.749462 Diphosphate